One subsystem of Path2Models BMID000000142222, a genome-scale metabolic model of Solitalea canadensis (strain ATCC 29591 / DSM 3403 / NBRC 15130 / NCIMB 12057 / USAM 9D): 15 reactions and 13 genes.
The model assigns no subsystems; reactions are grouped by the KEGG pathway of their KEGG reaction, so a group may be only a fragment of its pathway. Arrows are two-way because the pipeline did not curate directions.

1. Acetyl-CoA:acetyl-CoA C-acetyltransferase, EC 2.3.1.16, 2.3.1.9
   CoA + acetoacetyl-CoA(4-) ⇌ 2 acetyl-CoA(4-)  (intracellular)
   Genes: Solca_1451

2. R02670, EC 1.11.1.21, 1.11.1.6
   2 H(+) + 2 hydrogen peroxide + 2 superoxide + Cinnavalininate ⇌ 2 3-hydroxyanthranilate + 4 dioxygen  (intracellular)
   Genes: Solca_1523 or Solca_3643

3. 3-Hydroxy-L-kynurenine hydrolase, EC 3.7.1.3
   H2O + 3-hydroxy-L-kynurenine zwitterion ⇌ H(+) + L-alanine zwitterion + 3-hydroxyanthranilate  (intracellular)
   Genes: Solca_1427

4. Formylkynurenine hydrolase, EC 3.7.1.3
   H(+) + N-formylanthranilate + L-alanine zwitterion ⇌ N-formyl-L-kynurenine zwitterion + H2O  (intracellular)
   Genes: Solca_1427

5. L-tryptophan:oxygen 2,3-oxidoreductase (decyclizing), EC 1.13.11.11, 1.13.11.52
   dioxygen + L-tryptophan zwitterion ⇌ N-formyl-L-kynurenine zwitterion  (intracellular)
   Genes: Solca_4075

6. L-Kynurenine hydrolase, EC 3.7.1.3
   H2O + L-kynurenine zwitterion ⇌ H(+) + anthranilate + L-alanine zwitterion  (intracellular)
   Genes: Solca_1427

7. 5-Hydroxykynurenamine:oxygen oxidoreductase(deaminating)(flavin-containing), EC 1.4.3.4
   H2O + 5-hydroxykynurenamine + dioxygen ⇌ NH4(+) + H2O + hydrogen peroxide + quinoline-4,6-diol  (intracellular)
   Genes: Solca_3448 or Solca_3939

8. 3-Hydroxykynurenamine:oxygen oxidoreductase(deaminating)(flavin-containing), EC 1.4.3.4
   dioxygen + 3-Hydroxykynurenamine ⇌ NH4(+) + hydrogen peroxide + quinoline-4,8-diol  (intracellular)
   Genes: Solca_3448 or Solca_3939

9. 5-Hydroxytryptamine:oxygen oxidoreductase(deaminating)(flavin-containing), EC 1.4.3.21, 1.4.3.22, 1.4.3.4
   H(+) + H2O + serotonin + dioxygen ⇌ H(+) + (5-hydroxyindol-3-yl)acetaldehyde + NH4(+) + hydrogen peroxide  (intracellular)
   Genes: Solca_3448 or Solca_3939

10. Tryptamine:oxygen oxidoreductase(deaminating), EC 1.4.3.21, 1.4.3.22, 1.4.3.4
   H(+) + H2O + dioxygen + tryptaminium ⇌ H(+) + NH4(+) + hydrogen peroxide + indole-3-acetaldehyde  (intracellular)
   Genes: Solca_3448 or Solca_3939

11. Indole-3-acetamide amidohydrolase, EC 3.5.1.4
   H2O + indole-3-acetamide ⇌ NH4(+) + indole-3-acetate  (intracellular)
   Genes: Solca_2690

12. (S)-3-Hydroxybutanoyl-CoA hydro-lyase, EC 4.2.1.-, 4.2.1.116, 4.2.1.17, 4.2.1.55
   H2O + crotonoyl-CoA(4-) ⇌ (S)-3-hydroxybutanoyl-CoA(4-)  (intracellular)
   Genes: Solca_4179

13. (S)-3-Hydroxybutanoyl-CoA:NAD+ oxidoreductase, EC 1.1.1.157, 1.1.1.211, 1.1.1.35
   H(+) + NADH(2-) + acetoacetyl-CoA(4-) ⇌ (S)-3-hydroxybutanoyl-CoA(4-) + NAD(+)  (intracellular)
   Genes: Solca_3143 or Solca_1376

14. 2-oxoadipate dehydrogenase complex, EC 1.2.1.52, 1.2.4.2, 1.8.1.4, 2.3.1.61
   CoA + 2-oxoadipate(2-) + NAD(+) ⇌ NADH(2-) + CO(2) + glutaryl-CoA(5-)  (intracellular)
   Genes: Solca_3127

15. Glutaryl-CoA:(acceptor) 2,3-oxidoreductase (decarboxylating), EC 1.3.8.6, 1.3.99.7
   CO(2) + crotonoyl-CoA(4-) + a reduced electron-transfer flavoprotein ⇌ Electron-transferring flavoprotein + glutaryl-CoA(5-)  (intracellular)
   Genes: Solca_1750

Genes: Solca_3143, Solca_1376, Solca_1451, Solca_1750, Solca_1523, Solca_3643, Solca_3448, Solca_3939, Solca_3127, Solca_1427, Solca_4075, Solca_2690, Solca_4179

Subsystem: Tryptophan metabolism